Vitamin B2 metabolism in Campylobacter showae CSUNSWCD
Subsystem of AGORA 1.03 Campylobacter showae CSUNSWCD, a genome-scale metabolic model of Campylobacter showae CSUNSWCD. It holds 14 reactions and 12 genes.

1. 3,4-Dihydroxy-2-butanone-4-phosphate synthase (DB4PS), EC 4.1.99.12
   D-ribulose 5-phosphate(2-) => 3,4-dihydroxy-2-butanone 4-phosphate + Formate + proton  (cytosol)
   Genes: 1244083.3.peg.2016

2. riboflavin synthase (RBFSa), EC 2.5.1.78, 2.5.1.9
   4-(1-D-Ribitylamino)-5-aminouracil + 3,4-dihydroxy-2-butanone 4-phosphate => 6,7-Dimethyl-8-(1-D-ribityl)lumazine + 2 Water + hydrogenphosphate  (cytosol)
   Genes: 1244083.3.peg.365

3. riboflavin synthase (RBFSb), EC 2.5.1.9
   2 6,7-Dimethyl-8-(1-D-ribityl)lumazine => 4-(1-D-Ribitylamino)-5-aminouracil + Riboflavin  (cytosol)
   Genes: 1244083.3.peg.229

4. flavin reductase (NAD) (FLVRx), EC 1.5.1.36, 1.5.1.41
   proton + Nicotinamide adenine dinucleotide - reduced + Riboflavin => Nicotinamide adenine dinucleotide + Reduced riboflavin  (cytosol)
   Genes: g.25852.CDS.357

5. Riboflavin Kinase (RBFK), EC 2.7.1.26
   ATP + Riboflavin => ADP + FMN + proton  (cytosol)
   Genes: 1244083.3.peg.1970

6. FMN Adenylyltransferase (FMNAT), EC 2.7.7.2
   ATP + FMN + proton => Flavin adenine dinucleotide oxidized + Diphosphate  (cytosol)
   Genes: 1244083.3.peg.1970

7. GTP cyclohydrolase II (GTPCII)
   GTP + 3 Water => 2,5-Diamino-6-hydroxy-4-(5-phosphoribosylamino)-pyrimidine + Formate + 2 proton + Diphosphate  (cytosol)
   Genes: g.25852.CDS.2021 or g.25852.CDS.112

8. diaminohydroxyphosphoribosylaminopyrimidine deaminase (DHPPDA)
   2,5-Diamino-6-hydroxy-4-(5-phosphoribosylamino)-pyrimidine + Water + proton => 5-Amino-6-(5-phosphoribosylamino)uracil + Ammonium  (cytosol)
   Genes: g.25852.CDS.2222 and g.25852.CDS.2222

9. 5-amino-6-(5-phosphoribosylamino)uracil reductase (APRAUR), EC 1.1.1.193
   5-Amino-6-(5-phosphoribosylamino)uracil + proton + Nicotinamide adenine dinucleotide phosphate - reduced => 5-Amino-6-(5-phosphoribitylamino)uracil + Nicotinamide adenine dinucleotide phosphate  (cytosol)
   Genes: 1244083.3.peg.2130

10. pyrimidine phosphatase (PMDPHT), EC 3.1.3.-, 3.1.3.104
   5-Amino-6-(5-phosphoribitylamino)uracil + Water => 4-(1-D-Ribitylamino)-5-aminouracil + hydrogenphosphate  (cytosol)
   Genes: unknown gene

11. GTP cyclohydrolase II (25drapp) (GTPCII2), EC 3.5.4.25
   GTP + 3 Water => 2,5-Diamino-6-(ribosylamino)-4-(3H)-pyrimidinone 5-phosphate + Formate + 2 proton + Diphosphate  (cytosol)
   Genes: 1244083.3.peg.2016 or 1244083.3.peg.522

12. diaminohydroxyphosphoribosylaminopryrimidine deaminase (25drapp) (DHPPDA2), EC 3.5.4.26
   2,5-Diamino-6-(ribosylamino)-4-(3H)-pyrimidinone 5-phosphate + Water + proton => 5-Amino-6-(5-phosphoribosylamino)uracil + Ammonium  (cytosol)
   Genes: 1244083.3.peg.2130

13. GTP diphosphokinase (GTPDPK), EC 2.7.6.5
   ATP + GTP => AMP + Guanosine 3-diphosphate 5-triphosphate + proton  (cytosol)
   Genes: g.25852.CDS.927

14. 5-Nucleotidase (dTMP) (NTD5_a), EC 3.1.3.35, 3.1.3.5, 3.1.3.89
   Water + NMN => hydrogenphosphate + N-Ribosylnicotinamide  (cytosol)
   Genes: g.25852.CDS.1321

Genes: 1244083.3.peg.2130, 1244083.3.peg.2016, g.25852.CDS.2222, g.25852.CDS.357, 1244083.3.peg.1970, g.25852.CDS.2021, g.25852.CDS.112, 1244083.3.peg.522, g.25852.CDS.927, g.25852.CDS.1321, 1244083.3.peg.365, 1244083.3.peg.229